Pathway: Metabolic pathways - Enterobacter sp. HK169 (part 7 of 8)
KEGG pathway enhk01100
Organism: Enterobacter sp. HK169 (Prokaryotes > Bacteria > Enterobacteria > Enterobacter)
Derived from the reference map by orthology, which does not show that the pathway is active here.
Only part of this genome's gene assignments is listed here.

Further reactions
Uroporphyrinogen I <=> Coproporphyrinogen I. Uroporphyrinogen I <=> Coproporphyrinogen I + 4 CO2 (R04972, EC 4.1.1.37). Catalysed by uroporphyrinogen decarboxylase: hemE.
Heme <=> Heme O. Heme + H2O + trans,trans-Farnesyl diphosphate <=> Heme O + Diphosphate (R07411, EC 2.5.1.141). Catalysed by heme o synthase: cyoE (EnteroDNA1_03729).
Hydroxyproline <=> L-1-Pyrroline-3-hydroxy-5-carboxylate. Hydroxyproline + NAD+ <=> L-1-Pyrroline-3-hydroxy-5-carboxylate + NADH + H+ (R03291, EC 1.5.1.2). Catalysed by pyrroline-5-carboxylate reductase: proC.
Hydroxyproline <=> L-1-Pyrroline-3-hydroxy-5-carboxylate. Hydroxyproline + NADP+ <=> L-1-Pyrroline-3-hydroxy-5-carboxylate + NADPH + H+ (R03293, EC 1.5.1.2). Catalysed by pyrroline-5-carboxylate reductase: proC.
alpha-D-Ribose 1-phosphate <=> D-Ribose 5-phosphate (R01057, EC 5.4.2.2, 5.4.2.7). Catalysed by phosphoglucomutase: pgm; phosphopentomutase: deoB (EnteroDNA1_03404).
UMP <=> UTP. UTP + H2O <=> UMP + Diphosphate (R00662, EC 3.6.1.9, 3.6.1.-). Catalysed by nucleoside triphosphate diphosphatase: mazG; nucleoside triphosphate pyrophosphatase: yhdE.
UMP <=> Uridine. UMP + H2O <=> Uridine + Orthophosphate (R00963, EC 3.1.3.5, 3.1.3.-). Catalysed by 5'-nucleotidase: nagD; 5'/3'-nucleotidase: surE; pyrimidine 5'-nucleotidase: yjjG; 5'-nucleotidase / UDP-sugar diphosphatase: yfkN_1.
UMP <=> Uracil. UMP + Diphosphate <=> Uracil + 5-Phospho-alpha-D-ribose 1-diphosphate (R00966, EC 2.4.2.9). Catalysed by uracil phosphoribosyltransferase: upp (EnteroDNA1_01608).
UMP <=> Uridine. UTP + Uridine <=> UDP + UMP (R00967). Catalysed by uridine kinase: udk.
UMP <=> Uridine. GTP + Uridine <=> GDP + UMP (R00968, EC 2.7.1.48). Catalysed by uridine kinase: udk.
UMP <=> Uridine. ITP + Uridine <=> IDP + UMP (R00970). Catalysed by uridine kinase: udk.
UMP <=> Uridine. dGTP + Uridine <=> dGDP + UMP (R01880). Catalysed by uridine kinase: udk.
UMP <=> Uridine. dTTP + Uridine <=> dTDP + UMP (R02097). Catalysed by uridine kinase: udk.
UMP <=> Uridine. dCTP + Uridine <=> dCDP + UMP (R02327). Catalysed by uridine kinase: udk.
UMP <=> Uridine. dUTP + Uridine <=> dUDP + UMP (R02332). Catalysed by uridine kinase: udk.
UMP <=> Uracil. UMP + H2O <=> Uracil + D-Ribose 5-phosphate (R12955, EC 3.2.2.10). Catalysed by pyrimidine/purine-5'-nucleotide nucleosidase: ygdH.
Riboflavin <=> FMN. FMN + H2O <=> Riboflavin + Orthophosphate (R00548, EC 3.1.3.102, 3.1.3.2). Catalysed by acid phosphatase (class B): aphA (EnteroDNA1_03085); FMN hydrolase / 5-amino-6-(5-phospho-D-ribitylamino)uracil phosphatase: yigB.
Thiamin diphosphate <=> Thiamin monophosphate. Thiamin diphosphate + H2O <=> Thiamin monophosphate + Orthophosphate (R00615, EC 3.6.1.-). Catalysed by ribosome biogenesis GTPase / thiamine phosphate phosphatase: rsgA.
Inositol 1-phosphate <=> myo-Inositol. Inositol 1-phosphate + H2O <=> myo-Inositol + Orthophosphate (R01185, EC 3.1.3.25). Catalysed by myo-inositol-1(or 4)-monophosphatase: suhB.
myo-Inositol <=> 2,4,6/3,5-Pentahydroxycyclohexanone. myo-Inositol + NAD+ <=> 2,4,6/3,5-Pentahydroxycyclohexanone + NADH + H+ (R01183, EC 1.1.1.18). Catalysed by myo-inositol 2-dehydrogenase / D-chiro-inositol 1-dehydrogenase: idhA (EnteroDNA1_01629).
2,4,6/3,5-Pentahydroxycyclohexanone <=> 3D-3,5/4-Trihydroxycyclohexane-1,2-dione. 2,4,6/3,5-Pentahydroxycyclohexanone <=> 3D-3,5/4-Trihydroxycyclohexane-1,2-dione + H2O (R02782, EC 4.2.1.44). Catalysed by inosose dehydratase: iolE (EnteroDNA1_01623).
Menaquinone <=> Menaquinol. Menaquinone + H+ + NADH <=> Menaquinol + NAD+ (R02964, EC 1.6.5.2). Catalysed by NAD(P)H dehydrogenase (quinone): ywrO_1 (EnteroDNA1_00488); NAD(P)H dehydrogenase (quinone): wrbA (EnteroDNA1_00047); NAD(P)H dehydrogenase (quinone): qorB (EnteroDNA1_03208).
2-Polyprenyl-6-methoxyphenol <=> 2-Polyprenyl-6-methoxy-1,4-benzoquinone. 2-Polyprenyl-6-methoxyphenol + Oxygen <=> 2-Polyprenyl-6-methoxy-1,4-benzoquinone + H2O (R08773, EC 1.14.13.-). Catalysed by 2-octaprenyl-6-methoxyphenol hydroxylase: ubiH.
2-Polyprenyl-3-methyl-6-methoxy-1,4-benzoquinone <=> 2-Polyprenyl-3-methyl-5-hydroxy-6-methoxy-1,4-benzoquinone. 2-Polyprenyl-3-methyl-6-methoxy-1,4-benzoquinone + Reduced acceptor + Oxygen <=> 2-Polyprenyl-3-methyl-5-hydroxy-6-methoxy-1,4-benzoquinone + Acceptor + H2O (R08775, EC 1.14.13.-). Catalysed by 3-demethoxyubiquinol 3-hydroxylase: ubiF.
Links Ubiquinol and Ubiquinone. 2 Ubiquinol + Oxygen + 8 H+ <=> 2 Ubiquinone + 2 H2O + 8 H+ (R11335, EC 7.1.1.3). Catalysed by cytochrome o ubiquinol oxidase subunit I: cyoB (EnteroDNA1_03732).
L-Homocysteine <=> L-Methionine. S-Methyl-L-methionine + L-Homocysteine <=> 2 L-Methionine (R11063, EC 2.1.1.10). Catalysed by homocysteine S-methyltransferase: mmuM (EnteroDNA1_03665).
meso-2,6-Diaminoheptanedioate <=> UDP-N-acetylmuramoyl-L-alanyl-gamma-D-glutamyl-meso-2,6-diaminopimelate. ATP + UDP-N-acetylmuramoyl-L-alanyl-D-glutamate + meso-2,6-Diaminoheptanedioate <=> ADP + Orthophosphate + UDP-N-acetylmuramoyl-L-alanyl-gamma-D-glutamyl-meso-2,6-diaminopimelate (R02788, EC 6.3.2.13). Catalysed by UDP-N-acetylmuramoyl-L-alanyl-D-glutamate--2,6-diaminopimelate ligase: murE (EnteroDNA1_03487).
UDP-N-acetylmuramoyl-L-alanyl-gamma-D-glutamyl-meso-2,6-diaminopimelate <=> UDP-N-acetylmuramoyl-L-alanyl-D-glutamyl-6-carboxy-L-lysyl-D-alanyl-D-alanine. ATP + UDP-N-acetylmuramoyl-L-alanyl-gamma-D-glutamyl-meso-2,6-diaminopimelate + D-Alanyl-D-alanine <=> ADP + Orthophosphate + UDP-N-acetylmuramoyl-L-alanyl-D-glutamyl-6-carboxy-L-lysyl-D-alanyl-D-alanine (R04617, EC 6.3.2.10). Catalysed by UDP-N-acetylmuramoyl-tripeptide--D-alanyl-D-alanine ligase: murF (EnteroDNA1_03488).
UDP-N-acetylmuramoyl-L-alanyl-D-glutamyl-6-carboxy-L-lysyl-D-alanyl-D-alanine <=> Undecaprenyl-diphospho-N-acetylmuramoyl-L-alanyl-D-glutamyl-meso-2,6-diaminopimeloyl-D-alanyl-D-alanine. UDP-N-acetylmuramoyl-L-alanyl-D-glutamyl-6-carboxy-L-lysyl-D-alanyl-D-alanine + di-trans,poly-cis-Undecaprenyl phosphate <=> UMP + Undecaprenyl-diphospho-N-acetylmuramoyl-L-alanyl-D-glutamyl-meso-2,6-diaminopimeloyl-D-alanyl-D-alanine (R05630, EC 2.7.8.13). Catalysed by phospho-N-acetylmuramoyl-pentapeptide-transferase: mraY (EnteroDNA1_03489).
Undecaprenyl-diphospho-N-acetylmuramoyl-L-alanyl-D-glutamyl-meso-2,6-diaminopimeloyl-D-alanyl-D-alanine <=> Undecaprenyl-diphospho-N-acetylmuramoyl-(N-acetylglucosamine)-L-alanyl-D-glutamyl-meso-2,6-diaminopimeloyl-D-alanyl-D-alanine. Undecaprenyl-diphospho-N-acetylmuramoyl-L-alanyl-D-glutamyl-meso-2,6-diaminopimeloyl-D-alanyl-D-alanine + UDP-N-acetyl-alpha-D-glucosamine <=> Undecaprenyl-diphospho-N-acetylmuramoyl-(N-acetylglucosamine)-L-alanyl-D-glutamyl-meso-2,6-diaminopimeloyl-D-alanyl-D-alanine + UDP (R05032, EC 2.4.1.227). Catalysed by UDP-N-acetylglucosamine--N-acetylmuramyl-(pentapeptide) pyrophosphoryl-undecaprenol N-acetylglucosamine transferase: murG (EnteroDNA1_03492).
UDP-glucose <=> D-Glucose 1-phosphate. UDP-glucose + H2O <=> UMP + D-Glucose 1-phosphate (R00287, EC 3.6.1.9). Catalysed by nucleoside triphosphate diphosphatase: mazG.
Sucrose <=> D-Glucose + D-Fructose. Sucrose + H2O <=> D-Fructose + D-Glucose (R00801, EC 3.2.1.20, 3.2.1.26). Catalysed by alpha-glucosidase: malZ (EnteroDNA1_03701), yicI_2 (EnteroDNA1_04110); beta-fructofuranosidase: scrB (EnteroDNA1_00686).
alpha,alpha-Trehalose <=> D-Glucose. alpha,alpha-Trehalose + H2O <=> 2 D-Glucose (R00010, EC 3.2.1.28). Catalysed by alpha,alpha-trehalase: treA_1 (EnteroDNA1_01026), treF (EnteroDNA1_02527).
alpha,alpha'-Trehalose 6-phosphate <=> alpha,alpha-Trehalose. alpha,alpha'-Trehalose 6-phosphate + H2O <=> alpha,alpha-Trehalose + Orthophosphate (R02778, EC 3.1.3.12). Catalysed by trehalose 6-phosphate phosphatase: otsB (EnteroDNA1_01144).
UDP-glucose <=> Cellulose. UDP-glucose + Cellulose <=> UDP + Cellulose (R02889, EC 2.4.1.12). Catalysed by cellulose synthase (UDP-forming): bcsA (EnteroDNA1_02544).
Cellobiose <=> D-Glucose. Cellobiose + H2O <=> 2 D-Glucose (R00306, EC 3.2.1.21). Catalysed by beta-glucosidase: bglX_2.
Cellodextrin <=> Cellobiose. Cellodextrin + (n-2) H2O <=> (n-2) D-Glucose + Cellobiose (R02887, EC 3.2.1.21). Catalysed by beta-glucosidase: bglX_2.
beta-D-Glucoside <=> D-Glucose. beta-D-Glucoside + H2O <=> D-Glucose + ROH (R03527, EC 3.2.1.21). Catalysed by beta-glucosidase: bglX_2.
5-Dehydro-4-deoxy-D-glucarate <=> 2-Hydroxy-3-oxopropanoate. 5-Dehydro-4-deoxy-D-glucarate <=> Pyruvate + 2-Hydroxy-3-oxopropanoate (R02754, EC 4.1.2.20). Catalysed by 2-dehydro-3-deoxyglucarate aldolase: garL.
L-Xylulose <=> L-Xylulose 1-phosphate. ATP + L-Xylulose <=> ADP + L-Xylulose 1-phosphate (R01902, EC 2.7.1.5). Catalysed by rhamnulokinase: rhaB (EnteroDNA1_02690).
L-Xylulose 1-phosphate <=> Glycolaldehyde. L-Xylulose 1-phosphate <=> Glycerone phosphate + Glycolaldehyde (R01785, EC 4.1.2.19). Catalysed by rhamnulose-1-phosphate aldolase: rhaD (EnteroDNA1_02692).
L-Arabinose <=> L-Ribulose (R01761, EC 5.3.1.4). Catalysed by L-arabinose isomerase: araA (EnteroDNA1_03463).
O-Succinyl-L-homoserine <=> 2-Oxobutanoate. O-Succinyl-L-homoserine + H2O <=> 2-Oxobutanoate + Succinate + Ammonia (R00999, EC 2.5.1.48). Catalysed by cystathionine gamma-synthase: metB.
O-Succinyl-L-homoserine <=> L-Homocysteine. O-Succinyl-L-homoserine + Hydrogen sulfide <=> L-Homocysteine + Succinate (R01288, EC 2.5.1.48). Catalysed by cystathionine gamma-synthase: metB.
Indolepyruvate <=> Indole-3-acetaldehyde. Indolepyruvate <=> Indole-3-acetaldehyde + CO2 (R01974, EC 4.1.1.74). Catalysed by indolepyruvate decarboxylase: ipdC (EnteroDNA1_01540).
Phenylacetyl-CoA <=> Phenylacetic acid. Phenylacetyl-CoA + H2O <=> Phenylacetic acid + CoA (R09840, EC 3.1.2.-). Catalysed by acyl-CoA thioesterase: paaI (EnteroDNA1_00473).
3,4-Dihydroxyphenylacetaldehyde <=> 3,4-Dihydroxyphenylacetate. 3,4-Dihydroxyphenylacetaldehyde + NAD+ + H2O <=> 3,4-Dihydroxyphenylacetate + NADH + H+ (R03300, EC 1.2.1.39). Catalysed by phenylacetaldehyde dehydrogenase: feaB.
3-Hydroxyanthranilate <=> Cinnavalininate. 2 3-Hydroxyanthranilate + 4 Oxygen <=> Cinnavalininate + 2 Superoxide + 2 Hydrogen peroxide + 2 H+ (R02670, EC 1.11.1.21, 1.11.1.6). Catalysed by catalase: katE (EnteroDNA1_00231); catalase-peroxidase: katG.
Nicotinate D-ribonucleotide <=> Nicotinate. Nicotinate D-ribonucleotide + Diphosphate + ADP + Orthophosphate <=> Nicotinate + 5-Phospho-alpha-D-ribose 1-diphosphate + ATP + H2O + H+ (R01724, EC 6.3.4.21). Catalysed by nicotinate phosphoribosyltransferase: pncB (EnteroDNA1_04228).
Nicotinate D-ribonucleotide <=> Deamino-NAD+. Deamino-NAD+ + H2O <=> AMP + Nicotinate D-ribonucleotide (R03004, EC 3.6.1.22, 3.6.1.9). Catalysed by NAD+ diphosphatase: nudC (EnteroDNA1_02994); nucleoside triphosphate diphosphatase: mazG.
Nicotinate D-ribonucleotide <=> Nicotinate D-ribonucleoside. Nicotinate D-ribonucleotide + H2O <=> Nicotinate D-ribonucleoside + Orthophosphate (R03346, EC 3.1.3.5). Catalysed by 5'-nucleotidase: nagD; 5'/3'-nucleotidase: surE; 5'-nucleotidase / UDP-sugar diphosphatase: yfkN_1.
Nicotinate D-ribonucleoside <=> Nicotinate. Nicotinate D-ribonucleoside + Orthophosphate <=> Nicotinate + alpha-D-Ribose 1-phosphate + H+ (R02295, EC 2.4.2.1). Catalysed by purine-nucleoside phosphorylase: deoD.
NAD+ <=> NADP+. ATP + NAD+ <=> ADP + NADP+ (R00104, EC 2.7.1.23). Catalysed by NAD+ kinase: ppnK (EnteroDNA1_01737).
NAD+ <=> NADP+. NADPH + NAD+ <=> NADP+ + NADH (R00112, EC 1.6.1.1). Catalysed by NAD(P) transhydrogenase: sthA (EnteroDNA1_02646).
NAD+ <=> Nicotinamide. NAD+ + Histone N6-acetyl-L-lysine + H2O <=> Nicotinamide + Histone-L-lysine + O-Acetyl-ADP-ribose + H+ (R10633, EC 2.3.1.286). Catalysed by NAD-dependent protein deacetylase/lipoamidase: cobB (EnteroDNA1_00155).
NAD+ <=> Nicotinamide. NAD+ + Protein N6-acetyl-L-lysine + H2O <=> Nicotinamide + Protein lysine + O-Acetyl-ADP-ribose + H+ (R10634, EC 2.3.1.286). Catalysed by NAD-dependent protein deacetylase/lipoamidase: cobB.
NAD+ <=> NADP+. NADPH + NAD+ + H+ <=> NADP+ + NADH + H+ (R13176, EC 7.1.1.1). Catalysed by proton-translocating NAD(P)+ transhydrogenase subunit beta: pntB (EnteroDNA1_00369).
dCDP <=> dCMP. ATP + dCMP <=> ADP + dCDP (R01665, EC 2.7.4.25). Catalysed by CMP/dCMP kinase: cmk_2.
2-(alpha-D-Mannosyl)-3-phosphoglycerate <=> 2-O-(alpha-D-Mannosyl)-D-glycerate. 2-(alpha-D-Mannosyl)-3-phosphoglycerate + H2O <=> 2-O-(alpha-D-Mannosyl)-D-glycerate + Orthophosphate (R05790, EC 3.1.3.70). Catalysed by mannosyl-3-phosphoglycerate phosphatase: yedP (EnteroDNA1_01209).
Formate <=> CO2. Formate + NAD+ <=> H+ + CO2 + NADH (R00519, EC 1.17.1.9). Catalysed by formate dehydrogenase major subunit: fdoG_2 (EnteroDNA1_02704); formate dehydrogenase iron-sulfur subunit: fdoH (EnteroDNA1_02705); formate dehydrogenase subunit gamma: fdoI (EnteroDNA1_02706).
L-Citrulline <=> L-Arginine. L-Arginine + H2O <=> L-Citrulline + Ammonia (R00552, EC 3.5.3.6). Catalysed by arginine deiminase: arcA_1 (EnteroDNA1_03260).
Indole <=> L-Tryptophan. L-Serine + Indole <=> L-Tryptophan + H2O (R00674, EC 4.2.1.20). Catalysed by tryptophan synthase alpha chain: trpA.
3-Dehydroshikimate <=> Shikimate. Shikimate + PQQ <=> 3-Dehydroshikimate + PQQH2 (R02415, EC 1.1.5.8). Catalysed by quinate dehydrogenase (quinone): quiA (EnteroDNA1_00556).
Pyridoxal phosphate <=> Pyridoxamine phosphate. Pyridoxamine phosphate + H2O + Oxygen <=> Pyridoxal phosphate + Ammonia + Hydrogen peroxide (R00277, EC 1.4.3.5). Catalysed by pyridoxamine 5'-phosphate oxidase: pdxH.
Pyridoxamine phosphate <=> Pyridoxamine. ATP + Pyridoxamine <=> ADP + Pyridoxamine phosphate (R02493, EC 2.7.1.35). Catalysed by pyridoxine kinase: pdxY.
D-Glucono-1,5-lactone <=> D-Glucose. D-Glucose + Ubiquinone <=> D-Glucono-1,5-lactone + Ubiquinol (R06620, EC 1.1.5.2). Catalysed by quinoprotein glucose dehydrogenase: gcd (EnteroDNA1_03527).
D-Gluconic acid <=> 6-Phospho-D-gluconate. ATP + D-Gluconic acid <=> ADP + 6-Phospho-D-gluconate (R01737, EC 2.7.1.12). Catalysed by gluconokinase: gntK (EnteroDNA1_03061).
2-Dehydro-3-deoxy-D-gluconate <=> (4S)-4,6-Dihydroxy-2,5-dioxohexanoate. 2-Dehydro-3-deoxy-D-gluconate + NAD+ <=> (4S)-4,6-Dihydroxy-2,5-dioxohexanoate + NADH + H+ (R01542, EC 1.1.1.127). Catalysed by 2-dehydro-3-deoxy-D-gluconate 5-dehydrogenase: kduD (EnteroDNA1_01974).
Thymine <=> Thymidine. Thymidine + Orthophosphate <=> Thymine + 2-Deoxy-D-ribose 1-phosphate (R01570, EC 2.4.2.4). Catalysed by thymidine phosphorylase: deoA (EnteroDNA1_03403).
Thymidine <=> dTMP. ATP + Thymidine <=> ADP + dTMP (R01567, EC 2.7.1.21). Catalysed by thymidine kinase: tdk (EnteroDNA1_00935).
dTTP <=> dTMP. dTTP + H2O <=> dTMP + Diphosphate (R11323, EC 3.6.1.9, 3.6.1.-). Catalysed by nucleoside triphosphate diphosphatase: mazG; nucleoside triphosphate pyrophosphatase: yhdE.
dTMP <=> Thymine. dTMP + H2O <=> Thymine + 2-Deoxy-D-ribose 1-phosphate (R12956, EC 3.2.2.10). Catalysed by pyrimidine/purine-5'-nucleotide nucleosidase: ygdH.
Thymidine <=> dTMP. dTMP + H2O <=> Thymidine + Orthophosphate (R01569, EC 3.1.3.5, 3.1.3.89, 3.1.3.-). Catalysed by 5'-nucleotidase: nagD; 5'/3'-nucleotidase: surE; 5'-deoxynucleotidase: yfbR; pyrimidine 5'-nucleotidase: yjjG; 5'-nucleotidase / UDP-sugar diphosphatase: yfkN_1.
7,8-Diaminononanoate <=> 8-Amino-7-(carboxyamino)nonanoate. 7,8-Diaminononanoate + CO2 <=> 8-Amino-7-(carboxyamino)nonanoate (R12933, EC 6.3.3.3). Catalysed by dethiobiotin synthetase: bioD1_1, bioD1_2.
3-Hydroxypimeloyl-CoA <=> 3-Oxopimeloyl-CoA. 3-Hydroxypimeloyl-CoA + NAD+ <=> 3-Oxopimeloyl-CoA + NADH + H+ (R05305, EC 1.1.1.35). Catalysed by 3-hydroxyacyl-CoA dehydrogenase / enoyl-CoA hydratase / 3-hydroxybutyryl-CoA epimerase: fadJ; 3-hydroxyacyl-CoA dehydrogenase / enoyl-CoA hydratase / 3-hydroxybutyryl-CoA epimerase / enoyl-CoA isomerase: fadB.
Biotin <=> Biotinyl-5'-AMP. ATP + Biotin <=> Diphosphate + Biotinyl-5'-AMP (R01074, EC 6.3.4.15). Catalysed by BirA family transcriptional regulator, biotin operon repressor / biotin---[acetyl-CoA-carboxylase] ligase: birA_1 (EnteroDNA1_02551).
Biotinyl-5'-AMP <=> Holo-[carboxylase]. Biotinyl-5'-AMP + Apo-[carboxylase] <=> AMP + Holo-[carboxylase] (R05145, EC 6.3.4.15). Catalysed by BirA family transcriptional regulator, biotin operon repressor / biotin---[acetyl-CoA-carboxylase] ligase: birA_1.
Urea <=> HCO3-. Urea + 2 H2O <=> HCO3- + 2 Ammonia (R13420, EC 3.5.1.5). Catalysed by urease subunit alpha: ureC (EnteroDNA1_02134); urease subunit beta: ureB (EnteroDNA1_02133); urease subunit gamma: ureA (EnteroDNA1_02132).
HCO3- <=> CO2. HCO3- + H+ <=> CO2 + H2O (R10092, EC 4.2.1.1). Catalysed by carbonic anhydrase: cah (EnteroDNA1_02337).
Starch <=> Dextrin. Starch <=> Dextrin + Maltose (R02112, EC 3.2.1.1). Catalysed by maltose alpha-D-glucosyltransferase / alpha-amylase: treS (EnteroDNA1_00564).
Maltodextrin <=> Maltose. Maltodextrin + H2O <=> Maltose (R11262, EC 3.2.1.1). Catalysed by maltose alpha-D-glucosyltransferase / alpha-amylase: treS.
Maltose <=> D-Glucose. Maltose + H2O <=> 2 D-Glucose (R00028, EC 3.2.1.20). Catalysed by alpha-glucosidase: malZ, yicI_2.
Maltose <=> alpha,alpha-Trehalose (R01557, EC 5.4.99.16). Catalysed by maltose alpha-D-glucosyltransferase / alpha-amylase: treS.
Maltose <=> D-Glucose. Amylose + n D-Glucose <=> n Maltose (R05196, EC 2.4.1.25). Catalysed by 4-alpha-glucanotransferase: malQ.
Tetrahydrobiopterin <=> 7,8-Dihydrobiopterin. Tetrahydrobiopterin + NADP+ <=> 7,8-Dihydrobiopterin + NADPH + H+ (R11765, EC 1.5.1.3). Catalysed by dihydrofolate reductase: folA.
O-Acetyl-L-serine <=> S-Sulfo-L-cysteine. O-Acetyl-L-serine + Thiosulfate <=> S-Sulfo-L-cysteine + Acetate (R03132, EC 2.5.1.144). Catalysed by S-sulfo-L-cysteine synthase (O-acetyl-L-serine-dependent): cysM (EnteroDNA1_01566).
Naringenin <=> Naringenin 7-O-beta-D-glucoside. Naringenin 7-O-beta-D-glucoside + H2O <=> Naringenin + beta-D-Glucose (R13081, EC 3.2.1.21). Catalysed by beta-glucosidase: bglX_2.
Tyramine <=> 4-Hydroxyphenylacetaldehyde. Tyramine + H2O + Oxygen <=> 4-Hydroxyphenylacetaldehyde + Ammonia + Hydrogen peroxide (R02382, EC 1.4.3.21). Catalysed by primary-amine oxidase: maoA.
1,3-Diaminopropane <=> 3-Aminopropanal. 1,3-Diaminopropane + Oxygen + H2O <=> 3-Aminopropanal + Ammonia + Hydrogen peroxide (R03139, EC 1.4.3.21). Catalysed by primary-amine oxidase: maoA.
(S)-4-Hydroxymandelonitrile <=> Dhurrin. Dhurrin + H2O <=> (S)-4-Hydroxymandelonitrile + beta-D-Glucose (R10035, EC 3.2.1.21). Catalysed by beta-glucosidase: bglX_2.
Reduced FMN <=> Prenylated FMNH2. Dimethylallyl phosphate + Reduced FMN <=> Prenylated FMNH2 + Orthophosphate (R11225, EC 2.5.1.129). Catalysed by flavin prenyltransferase: ubiX.
2-Hydroxyhepta-2,4-dienedioate <=> 2,4-Dihydroxyhept-2-enedioate. 2-Hydroxyhepta-2,4-dienedioate + H2O <=> 2,4-Dihydroxyhept-2-enedioate (R06897, EC 4.2.1.-). Catalysed by 2-oxo-hept-3-ene-1,7-dioate hydratase: tesE (EnteroDNA1_03364).
2-Oxohept-3-enedioate <=> 2,4-Dihydroxyhept-2-enedioate. 2-Oxohept-3-enedioate + H2O <=> 2,4-Dihydroxyhept-2-enedioate (R04132, EC 4.2.1.-). Catalysed by 2-oxo-hept-3-ene-1,7-dioate hydratase: tesE.
L-Ribulose 5-phosphate <=> L-Ribulose. ATP + L-Ribulose <=> ADP + L-Ribulose 5-phosphate (R02439, EC 2.7.1.16). Catalysed by L-ribulokinase: araB_2.
S-(Hydroxymethyl)glutathione <=> S-Formylglutathione. S-(Hydroxymethyl)glutathione + NAD+ <=> S-Formylglutathione + NADH + H+ (R06983, EC 1.1.1.284). Catalysed by S-(hydroxymethyl)glutathione dehydrogenase / alcohol dehydrogenase: frmA.
S-Formylglutathione <=> Formate. S-Formylglutathione + H2O <=> Formate + Glutathione (R00527, EC 3.1.2.12). Catalysed by S-formylglutathione hydrolase: yeiG (EnteroDNA1_01390).
Ureidoacrylate <=> Aminoacrylate. Ureidoacrylate + H2O <=> Aminoacrylate + Carbamate (R09980, EC 3.5.1.110). Catalysed by ureidoacrylate peracid hydrolase: rutB_1.
Dopamine <=> 3,4-Dihydroxyphenylacetaldehyde. Dopamine + H2O + Oxygen <=> 3,4-Dihydroxyphenylacetaldehyde + Ammonia + Hydrogen peroxide (R04300, EC 1.4.3.21). Catalysed by primary-amine oxidase: maoA.
5-Oxoproline <=> L-Glutamate. ATP + 5-Oxoproline + 2 H2O <=> ADP + Orthophosphate + L-Glutamate (R00251, EC 3.5.2.9). Catalysed by 5-oxoprolinase (ATP-hydrolysing) subunit A: EnteroDNA1_04008.
Propanoate <=> Propanoyl-CoA. ATP + Propanoate + CoA <=> AMP + Diphosphate + Propanoyl-CoA (R00925, EC 6.2.1.1). Catalysed by acetyl-CoA synthetase: acs.
Propanoate <=> Propanoyl phosphate. ATP + Propanoate <=> ADP + Propanoyl phosphate (R01353, EC 2.7.2.1, 2.7.2.15). Catalysed by acetate kinase: ackA; propionate kinase: tdcD (EnteroDNA1_02213).
D-Tagatose 6-phosphate <=> D-Tagatose 1,6-bisphosphate. D-Tagatose 6-phosphate + ATP <=> D-Tagatose 1,6-bisphosphate + ADP (R03236, EC 2.7.1.11). Catalysed by 6-phosphofructokinase 1: pfkA; 6-phosphofructokinase 2: pfkB.
D-Tagatose 6-phosphate <=> D-Tagatose 1,6-bisphosphate. CTP + D-Tagatose 6-phosphate <=> CDP + D-Tagatose 1,6-bisphosphate (R03237, EC 2.7.1.11). Catalysed by 6-phosphofructokinase 1: pfkA; 6-phosphofructokinase 2: pfkB.
D-Tagatose 6-phosphate <=> D-Tagatose 1,6-bisphosphate. UTP + D-Tagatose 6-phosphate <=> UDP + D-Tagatose 1,6-bisphosphate (R03238, EC 2.7.1.11). Catalysed by 6-phosphofructokinase 1: pfkA; 6-phosphofructokinase 2: pfkB.
D-Tagatose 6-phosphate <=> D-Tagatose 1,6-bisphosphate. ITP + D-Tagatose 6-phosphate <=> IDP + D-Tagatose 1,6-bisphosphate (R03239, EC 2.7.1.11). Catalysed by 6-phosphofructokinase 1: pfkA; 6-phosphofructokinase 2: pfkB.
myo-Inositol 4-phosphate <=> myo-Inositol. myo-Inositol 4-phosphate + H2O <=> myo-Inositol + Orthophosphate (R01186, EC 3.1.3.25). Catalysed by myo-inositol-1(or 4)-monophosphatase: suhB.
4-Aminobutyraldehyde <=> 4-Aminobutanoate. 4-Aminobutyraldehyde + NAD+ + H2O <=> 4-Aminobutanoate + NADH + H+ (R02549, EC 1.2.1.19). Catalysed by aminobutyraldehyde dehydrogenase: prr.
N-Methylputrescine <=> 1-Methylpyrrolinium. N-Methylputrescine + Oxygen + H+ <=> 1-Methylpyrrolinium + Hydrogen peroxide + Ammonia (R04027, EC 1.4.3.21). Catalysed by primary-amine oxidase: maoA.
Putrescine <=> N-Acetylputrescine. Acetyl-CoA + Putrescine <=> CoA + N-Acetylputrescine (R01154, EC 2.3.1.57). Catalysed by diamine N-acetyltransferase: speG_1 (EnteroDNA1_00439).
Putrescine <=> 4-Aminobutyraldehyde. Putrescine + 2-Oxoglutarate <=> 4-Aminobutyraldehyde + L-Glutamate (R01155, EC 2.6.1.82). Catalysed by putrescine aminotransferase: patA_2.
3,4-Dihydroxymandelaldehyde <=> 3,4-Dihydroxyphenylethyleneglycol. 3,4-Dihydroxyphenylethyleneglycol + NAD+ <=> 3,4-Dihydroxymandelaldehyde + NADH + H+ (R04880, EC 1.1.1.1). Catalysed by S-(hydroxymethyl)glutathione dehydrogenase / alcohol dehydrogenase: frmA; acetaldehyde dehydrogenase / alcohol dehydrogenase: adhE.
L-Glutamate 5-semialdehyde <=> L-Glutamate. L-Glutamate 5-semialdehyde + NAD+ + H2O <=> L-Glutamate + NADH + H+ (R00245, EC 1.2.1.88). Catalysed by RHH-type transcriptional regulator, proline utilization regulon repressor / proline dehydrogenase / delta 1-pyrroline-5-carboxylate dehydrogenase: putA.
3'-Phosphoadenylyl sulfate <=> Adenylyl sulfate. 3'-Phosphoadenylyl sulfate + H2O <=> Adenylyl sulfate + Orthophosphate (R00508, EC 3.1.3.7). Catalysed by 3'(2'), 5'-bisphosphate nucleotidase: cysQ (EnteroDNA1_03211).
D-Galactose <=> D-Tagatose (R13545, EC 5.3.1.4). Catalysed by L-arabinose isomerase: araA.
Lactose <=> alpha-D-Glucose + D-Galactose. Lactose + H2O <=> alpha-D-Glucose + D-Galactose (R01678, EC 3.2.1.23). Catalysed by beta-galactosidase: lacZ_2 (EnteroDNA1_03762).
Raffinose <=> Sucrose. Raffinose + H2O <=> D-Galactose + Sucrose (R01103, EC 3.2.1.22). Catalysed by alpha-galactosidase: rafA (EnteroDNA1_02696).
Raffinose <=> Melibiose. Raffinose + H2O <=> Melibiose + D-Fructose (R02410, EC 3.2.1.26). Catalysed by beta-fructofuranosidase: scrB.
Melibiose <=> D-Glucose. Melibiose + H2O <=> D-Galactose + D-Glucose (R01101, EC 3.2.1.22). Catalysed by alpha-galactosidase: rafA.
Stachyose <=> D-Gal alpha 1->6D-Gal alpha 1->6D-Glucose. Stachyose + H2O <=> D-Gal alpha 1->6D-Gal alpha 1->6D-Glucose + D-Fructose (R03635, EC 3.2.1.26). Catalysed by beta-fructofuranosidase: scrB.
D-Gal alpha 1->6D-Gal alpha 1->6D-Glucose <=> D-Galactose. D-Gal alpha 1->6D-Gal alpha 1->6D-Glucose + H2O <=> D-Galactose + Melibiose (R05549, EC 3.2.1.22). Catalysed by alpha-galactosidase: rafA.
Raffinose <=> Stachyose. Stachyose + H2O <=> Raffinose + D-Galactose (R03634, EC 3.2.1.22). Catalysed by alpha-galactosidase: rafA.
sn-Glycerol 3-phosphate <=> Glycerone phosphate. sn-Glycerol 3-phosphate + NAD+ <=> Glycerone phosphate + NADH + H+ (R00842, EC 1.1.1.94). Catalysed by glycerol-3-phosphate dehydrogenase (NAD(P)+): gpsA (EnteroDNA1_02910).
sn-Glycerol 3-phosphate <=> Glycerone phosphate. sn-Glycerol 3-phosphate + NADP+ <=> Glycerone phosphate + NADPH + H+ (R00844, EC 1.1.1.94). Catalysed by glycerol-3-phosphate dehydrogenase (NAD(P)+): gpsA.
sn-Glycerol 3-phosphate <=> Glycerol. ATP + Glycerol <=> ADP + sn-Glycerol 3-phosphate (R00847, EC 2.7.1.30). Catalysed by glycerol kinase: glpK (EnteroDNA1_02671).
1-Organyl-2-lyso-sn-glycero-3-phosphocholine <=> 1-Radyl-2-acyl-sn-glycero-3-phosphocholine. 1-Radyl-2-acyl-sn-glycero-3-phosphocholine + H2O <=> 1-Organyl-2-lyso-sn-glycero-3-phosphocholine + Carboxylate (R07387, EC 3.1.1.4). Catalysed by phospholipase A1/A2: pldA.
1,2-Diacyl-sn-glycerol <=> Phosphatidate. ATP + 1,2-Diacyl-sn-glycerol <=> ADP + Phosphatidate (R02240, EC 2.7.1.107). Catalysed by diacylglycerol kinase (ATP): dgkA (EnteroDNA1_03064).
N-Acetyl-D-glucosamine 6-phosphate <=> D-Glucosamine 6-phosphate. N-Acetyl-D-glucosamine 6-phosphate + H2O <=> D-Glucosamine 6-phosphate + Acetate (R02059, EC 3.5.1.25). Catalysed by N-acetylglucosamine-6-phosphate deacetylase: nagA (EnteroDNA1_03983).
N-Acetyl-D-glucosamine 6-phosphate <=> N-Acetyl-D-mannosamine 6-phosphate (R02087, EC 5.1.3.9). Catalysed by N-acylglucosamine-6-phosphate 2-epimerase: nanE (EnteroDNA1_01913).
N-Acetyl-D-glucosamine 6-phosphate <=> N-Acetylmuramic acid 6-phosphate. (R)-Lactate + N-Acetyl-D-glucosamine 6-phosphate <=> N-Acetylmuramic acid 6-phosphate + H2O (R08555, EC 4.2.1.126). Catalysed by N-acetylmuramic acid 6-phosphate etherase: murQ_1 (EnteroDNA1_01219), murQ_2 (EnteroDNA1_01684).
3-(Methylthio)propanoate <=> 1,2-Dihydroxy-5-(methylthio)pent-1-en-3-one. 1,2-Dihydroxy-5-(methylthio)pent-1-en-3-one + Oxygen <=> 3-(Methylthio)propanoate + Formate + CO (R07363, EC 1.13.11.53). Catalysed by 1,2-dihydroxy-3-keto-5-methylthiopentene dioxygenase: mtnD.
Lactosylceramide <=> Globotriaosylceramide. H2O + Globotriaosylceramide <=> D-Galactose + Lactosylceramide (R05961, EC 3.2.1.22). Catalysed by alpha-galactosidase: rafA.
CDP-diacylglycerol <=> Phosphatidylglycerophosphate. CDP-diacylglycerol + sn-Glycerol 3-phosphate <=> CMP + Phosphatidylglycerophosphate (R01801, EC 2.7.8.5). Catalysed by CDP-diacylglycerol---glycerol-3-phosphate 3-phosphatidyltransferase: pgsA (EnteroDNA1_01174).
Phosphatidylglycerophosphate <=> Phosphatidylglycerol. Phosphatidylglycerophosphate + H2O <=> Phosphatidylglycerol + Orthophosphate (R02029, EC 3.1.3.27). Catalysed by phosphatidylglycerophosphatase B: pgpB (EnteroDNA1_00859).
Cardiolipin <=> Phosphatidylglycerol. 2 Phosphatidylglycerol <=> Cardiolipin + Glycerol (R07390, EC 2.7.8.-). Catalysed by cardiolipin synthase A/B: cls (EnteroDNA1_00924).
D-Glucose 6-phosphate <=> D-Glucose. ATP + D-Glucose <=> ADP + D-Glucose 6-phosphate (R00299, EC 2.7.1.2). Catalysed by glucokinase: glk.
D-Glucose 6-phosphate <=> D-Fructose 6-phosphate (R00771, EC 5.3.1.9). Catalysed by glucose-6-phosphate isomerase: pgi.
Lactosylceramide <=> Glucosylceramide. Lactosylceramide + H2O <=> Glucosylceramide + D-Galactose (R03355, EC 3.2.1.23). Catalysed by beta-galactosidase: lacZ_2.
Cys-Gly <=> Glycine + L-Cysteine. Cys-Gly + H2O <=> L-Cysteine + Glycine (R00899, EC 3.4.11.1, 3.4.11.2, 3.4.11.23, 3.4.13.-). Catalysed by leucyl aminopeptidase: pepA_1 (EnteroDNA1_01605), pepA_2 (EnteroDNA1_02292); aminopeptidase N: pepN (EnteroDNA1_04229); dipeptidase D: pepD (EnteroDNA1_03632); PepB aminopeptidase: pepB (EnteroDNA1_01657).
R-S-Cysteinylglycine <=> S-Substituted L-cysteine. R-S-Cysteinylglycine + H2O <=> S-Substituted L-cysteine + Glycine (R04951, EC 3.4.11.1, 3.4.11.2, 3.4.11.23, 3.4.13.-). Catalysed by leucyl aminopeptidase: pepA_1, pepA_2; aminopeptidase N: pepN; dipeptidase D: pepD; PepB aminopeptidase: pepB.
Glutathione disulfide <=> Glutathione. 2 Glutathione + NADP+ <=> Glutathione disulfide + NADPH + H+ (R00115, EC 1.8.1.7). Catalysed by glutathione reductase (NADPH): gor (EnteroDNA1_02526).
